Inorganic Ion Transport and Metabolism in Streptococcus suis BM407
Subsystem of KBase model GCF_000026745.1, a genome-scale metabolic model of Streptococcus suis BM407. It holds 8 reactions and 9 genes.
The model file names no subsystems; reactions are grouped by the subsystem or pathway that their identifiers have in BiGG, VMH, KEGG or MetaCyc, so a group may be only a fragment of its pathway.

- H+ [extracellular space] + Nitrite [extracellular space] <-> H+ [cytosol] + Nitrite [cytosol]. nitrite transport in via proton symport, reversible, encoded by SSUBM407_RS01330 [SSUBM407_0239].
- H2O [cytosol] + ATP [cytosol] + Cd2+ [cytosol] -> ADP [cytosol] + Phosphate [cytosol] + H+ [cytosol] + Cd2+ [extracellular space]. Cadmium-translocating P-type ATPase (EC 3.6.3.3, 3.6.3.46, 3.A.3.-.-), encoded by SSUBM407_RS01520 [SSUBM407_0279].
- H2O [cytosol] + ATP [cytosol] + Fe2+ [extracellular space] -> ADP [cytosol] + Phosphate [cytosol] + H+ [cytosol] + Fe2+ [cytosol]. iron (II) transport via ABC system, encoded by feoB [SSUBM407_0553].
- H2O [cytosol] + ATP [cytosol] + Phosphate [extracellular space] <-> ADP [cytosol] + 2 Phosphate [cytosol] + H+ [cytosol]. phosphate-transporting ATPase (EC 3.6.3.27, 3.A.1.7.-, 7.3.2.1), encoded by pstB [SSUBM407_0835] and pstC [SSUBM407_0832] and SSUBM407_RS04415 [SSUBM407_0831] and pstA [SSUBM407_0833] and pstB [SSUBM407_0834].
- H2O [cytosol] + ATP [cytosol] + Zn2+ [extracellular space] -> ADP [cytosol] + Phosphate [cytosol] + Zn2+ [cytosol] + H+ [cytosol]. zinc transport via ABC system (EC 3.A.1.15.-, 7.2.2.s), encoded by SSUBM407_RS00690 [SSUBM407_0108] and SSUBM407_RS00695 [SSUBM407_0109].
- H2O [cytosol] + ATP [cytosol] + fe3 [extracellular space] -> ADP [cytosol] + Phosphate [cytosol] + H+ [cytosol] + fe3 [cytosol]. ATP phosphohydrolase (ferric-ion-transporting) (EC 3.6.3.30, 7.2.2.e), no gene assigned.
- H2O [cytosol] + ATP [cytosol] + Hg2+ [cytosol] -> ADP [cytosol] + Phosphate [cytosol] + H+ [cytosol] + Hg2+ [extracellular space]. Mercury (Hg+2) ABC transporter, encoded by SSUBM407_RS01520 [SSUBM407_0279].
- Sulfate + H+ -> 2 O2 + H2S in the cytosol. Hydrogen sulfide oxidation, no gene assigned.